Model Exported from COBRA Toolbox (hongzhonglu/yeast_GEM_multi_omics_analysis): Alanine, aspartate and glutamate metabolism
Organism: Saccharomyces cerevisiae S288C
13 reactions and 14 genes.

1. 1-pyrroline-5-carboxylate dehydrogenase (r_0012)
   1-pyrroline-5-carboxylate + 2 H2O + NAD → H+ + L-glutamate + NADH  (cytoplasm)
   Genes: PUT2 [YHR037W]
   Note: rxnDirection curated (PR #227)

2. L-alanine transaminase (r_0674)
   2-oxoglutarate + L-alanine ⇌ L-glutamate + pyruvate  (cytoplasm)
   Genes: ALT1 [YLR089C]

3. aspartate transaminase (r_0218)
   2-oxoglutarate + L-aspartate ⇌ L-glutamate + oxaloacetate  (cytoplasm)
   Genes: AAT2 [YLR027C]

4. threo-3-hydroxy-L-aspartate ammonia-lyase (r_4206)
   Threo-3-hydroxy-L-aspartate ⇌ ammonium + oxaloacetate  (cytoplasm)
   Genes: SRY1 [YKL218C]
   Note: added after new annotation (PR #142)

5. aspartate transaminase (r_0216)
   2-oxoglutarate + L-aspartate ⇌ L-glutamate + oxaloacetate  (cytoplasm)
   Genes: AAT2 [YLR027C]

6. glutamine synthetase (r_0476)
   ammonium + ATP + L-glutamate → ADP + H+ + L-glutamine + phosphate  (cytoplasm)
   Genes: GLN1 [YPR035W]

7. asparagine synthase (glutamine-hydrolysing) (r_0211)
   ATP + H2O + L-aspartate + L-glutamine → AMP + diphosphate + H+ + L-asparagine + L-glutamate  (cytoplasm)
   Genes: ASN2 [YGR124W] or ASN1 [YPR145W]

8. L-asparaginase (r_0679)
   H2O + L-asparagine → ammonium + L-aspartate  (cytoplasm)
   Genes: ASP1 [YDR321W]

9. L-Alanine:2-oxoglutarate aminotransferase (r_4226)
   2-oxoglutarate + L-alanine ⇌ L-glutamate + pyruvate  (cytoplasm)
   Genes: ALT2 [YDR111C]
   Note: added after new annotation (PR #142)

10. Monoamide of a dicarboxylic acid amidohydrolase (r_4336)
   H2O + 2-Oxoglutaramate ⇌ 2-oxoglutarate + ammonium  (cytoplasm)
   Genes: NIT3 [YLR351C]
   Note: added after new annotation (PR #142)

11. 4-aminobutyrate transaminase (r_0068)
   2-oxoglutarate + gamma-aminobutyrate → L-glutamate + succinic semialdehyde  (cytoplasm)
   Genes: UGA1 [YGR019W]

12. succinate-semialdehyde dehydrogenase (NADP) (r_1023)
   H2O + NADP(+) + succinic semialdehyde → 2 H+ + NADPH + succinate  (cytoplasm)
   Genes: UGA2 [YBR006W]

13. glutamate dehydrogenase (NADP) (r_0471)
   2-oxoglutarate + ammonium + H+ + NADPH → H2O + L-glutamate + NADP(+)  (cytoplasm)
   Genes: GDH3 [YAL062W] or GDH1 [YOR375C]

Genes: PUT2, UGA1, ASN2, ASN1, AAT2, GDH3, GDH1, GLN1, ALT1, ASP1, UGA2, SRY1, ALT2, NIT3